One subsystem of Path2Models BMID000000141777, a genome-scale metabolic model of Rhizobium sp. (strain NGR234): 45 reactions and 113 genes.
The model assigns no subsystems; reactions are grouped by the KEGG pathway of their KEGG reaction, so a group may be only a fragment of its pathway. Arrows are two-way because the pipeline did not curate directions.

1. Acetyl-CoA:acetyl-CoA C-acetyltransferase, EC 2.3.1.16, 2.3.1.9
   CoA + acetoacetyl-CoA(4-) ⇌ 2 acetyl-CoA(4-)  (intracellular)
   Genes: NGR_c01680 or NGR_c05020 or NGR_c29930 or NGR_c32720

2. acetyl-CoA:enzyme N6-(dihydrolipoyl)lysine S-acetyltransferase, EC 2.3.1.12
   dihydrolipoylprotein + acetyl-CoA(4-) ⇌ CoA + [Dihydrolipoyllysine-residue acetyltransferase] S-acetyldihydrolipoyllysine  (intracellular)
   Genes: NGR_b19710 or NGR_b19880 or NGR_c12850 or NGR_b19390 or NGR_b19400 or NGR_b19720 or NGR_b19730 or NGR_b19890 or NGR_c12820 or NGR_c12830 or NGR_c12880 or NGR_c29920 or NGR_c31220

3. R03270, EC 1.2.4.1
   H(+) + [Dihydrolipoyllysine-residue acetyltransferase] S-acetyldihydrolipoyllysine + Thiamine diphosphate ⇌ 2-Hydroxyethyl-ThPP + Enzyme N6-(lipoyl)lysine  (intracellular)
   Genes: NGR_b19390 or NGR_b19400 or NGR_b19720 or NGR_b19730 or NGR_b19890 or NGR_c12820 or NGR_c12830 or NGR_b19710 or NGR_b19880 or NGR_c12850 or NGR_c12880 or NGR_c29920 or NGR_c31220

4. pyruvate:thiamin diphosphate acetaldehydetransferase (decarboxylating), EC 1.2.4.1, 2.2.1.6, 4.1.1.1
   H(+) + H(+) + pyruvate + Thiamine diphosphate ⇌ CO(2) + 2-Hydroxyethyl-ThPP  (intracellular)
   Genes: NGR_b19390 or NGR_b19400 or NGR_b19720 or NGR_b19730 or NGR_b19890 or NGR_c12820 or NGR_c12830 or NGR_b03050 or NGR_b10620 or NGR_b16080 or NGR_c01990 or NGR_c20160 or NGR_c20170 or NGR_c21360 or NGR_b19710 or NGR_b19880 or NGR_c12850 or NGR_c12880 or NGR_c29920 or NGR_c31220 or MetaCyc_GBYN_1280_MONOMER or MetaCyc_GBYN_1281_MONOMER

5. ATP:oxaloacetate carboxy-lyase (transphosphorylating;phosphoenolpyruvate-forming), EC 4.1.1.49
   CO(2) + ADP + phosphoenolpyruvate ⇌ ATP + oxaloacetate  (intracellular)
   Genes: NGR_c33940 or MetaCyc_GBYN_3378_MONOMER

6. (S)-malate:NAD+ oxidoreductase, EC 1.1.1.299, 1.1.1.37, 1.1.1.38
   H(+) + NADH(2-) + oxaloacetate ⇌ NAD(+) + (S)-malate  (intracellular)
   Genes: NGR_c31300 or MetaCyc_GBYN_2581_MONOMER or MetaCyc_GBYN_3118_MONOMER

7. (S)-malate hydro-lyase (fumarate-forming), EC 4.2.1.2
   H2O + fumarate(2-) ⇌ (S)-malate  (intracellular)
   Genes: NGR_b02130 or NGR_c17050 or MetaCyc_GBYN_1701_MONOMER or MetaCyc_GBYN_3911_MONOMER

8. (S)-Malate:NADP+ oxidoreductase(oxaloacetate-decarboxylating), EC 1.1.1.38, 1.1.1.39, 1.1.1.40, 4.1.1.3
   CO(2) + pyruvate + NADPH ⇌ NADP(+) + (S)-malate  (intracellular)
   Genes: NGR_c00300 or NGR_c16880 or MetaCyc_GBYN_2030_MONOMER or MetaCyc_GBYN_30_MONOMER

9. acetyl-CoA:glyoxylate C-acetyltransferase (thioester-hydrolysing, carboxymethyl-forming), EC 2.3.3.9, 4.1.3.2
   H2O + acetyl-CoA(4-) + glyoxylate ⇌ H(+) + CoA + (S)-malate  (intracellular)
   Genes: NGR_c34110 or MetaCyc_GBYN_3395_MONOMER

10. (S)-malate:NAD+ oxidoreductase (decarboxylating), EC 1.1.1.38, 1.1.1.39, 1.1.1.40, 4.1.1.3
   NAD(+) + (S)-malate ⇌ NADH(2-) + CO(2) + pyruvate  (intracellular)
   Genes: NGR_c00300 or NGR_c16880 or MetaCyc_GBYN_2030_MONOMER or MetaCyc_GBYN_1685_MONOMER

11. pyruvate:ferredoxin 2-oxidoreductase (CoA-acetylating), EC 1.2.7.-, 1.2.7.1
   H(+) + CO(2) + reduced ferredoxin + acetyl-CoA(4-) ⇌ CoA + oxidized ferredoxin + pyruvate  (intracellular)
   Genes: NGR_b19390 or NGR_b19400 or NGR_b19710 or NGR_b19720 or NGR_b19730 or NGR_b19880 or NGR_b19890 or NGR_c12820 or NGR_c12830 or NGR_c12850 or NGR_c12880 or NGR_c29920 or NGR_c31220

12. ATP:pyruvate 2-O-phosphotransferase, EC 2.7.1.40
   pyruvate + ATP ⇌ H(+) + ADP + phosphoenolpyruvate  (intracellular)
   Genes: NGR_c28350 or NGR_c09130 or MetaCyc_GBYN_2826_MONOMER

13. ATP:pyruvate,phosphate phosphotransferase, EC 2.7.9.1
   pyruvate + ATP + phosphate ⇌ H(+) + diphosphate(3-) + AMP + phosphoenolpyruvate  (intracellular)
   Genes: NGR_c05620 or MetaCyc_GBYN_561_MONOMER

14. NTP:pyruvate O2-phosphotransferase, EC 2.7.1.40
   pyruvate + ribonucleoside triphosphate ⇌ ribonucleoside diphosphate + phosphoenolpyruvate  (intracellular)
   Genes: NGR_c28350

15. phosphate:oxaloacetate carboxy-lyase (adding phosphate;phosphoenolpyruvate-forming), EC 4.1.1.31
   H(+) + oxaloacetate + phosphate ⇌ CO(2) + H2O + phosphoenolpyruvate  (intracellular)
   Genes: NGR_c33940

16. GTP:oxaloacetate carboxy-lyase (adding GTP;phosphoenolpyruvate-forming), EC 4.1.1.32
   H(+) + oxaloacetate + GTP ⇌ CO(2) + GDP(2-) + phosphoenolpyruvate  (intracellular)
   Genes: NGR_c33940

17. ITP:oxaloacetate carboxy-lyase (adding ITP; phosphoenolpyruvate-forming), EC 4.1.1.32, 4.1.1.49
   H(+) + CO(2) + phosphoenolpyruvate + IDP ⇌ ITP(3-) + oxaloacetate  (intracellular)
   Genes: NGR_c33940

18. Pyruvate:carbon-dioxide ligase (ADP-forming), EC 6.4.1.1
   pyruvate + ATP + bicarbonate ⇌ H(+) + oxaloacetate + ADP + phosphate  (intracellular)
   Genes: NGR_c32860 or MetaCyc_GBYN_3270_MONOMER

19. (S)-Lactate:oxaloacetate oxidoreductase, EC 1.1.99.7
   pyruvate + (S)-malate ⇌ (S)-lactate + oxaloacetate  (intracellular)
   Genes: NGR_c23940

20. (S)-lactaldehyde:NAD+ oxidoreductase, EC 1.2.1.-, 1.2.1.21, 1.2.1.22
   H2O + (S)-lactaldehyde + NAD(+) ⇌ 2 H(+) + NADH(2-) + (S)-lactate  (intracellular)
   Genes: NGR_b14320

21. (S)-Lactate:ferricytochrome-c 2-oxidoreductase, EC 1.1.2.3
   2 H(+) + pyruvate + 2 ferrocytochrome c ⇌ (S)-lactate + 2 ferricytochrome c  (intracellular)
   Genes: NGR_c23940

22. (S)-Lactate:NAD+ oxidoreductase, EC 1.1.1.27
   H(+) + NADH(2-) + pyruvate ⇌ (S)-lactate + NAD(+)  (intracellular)
   Genes: NGR_c23940 or MetaCyc_GBYN_3118_MONOMER

23. Acetaldehyde:NAD+ oxidoreductase, EC 1.17.1.4, 1.2.1.18, 1.2.1.19, 1.2.1.21, 1.2.1.22, 1.2.1.24, 1.2.1.28, 1.2.1.3, 1.2.1.31, 1.2.1.32, 1.2.1.36, 1.2.1.39, 1.2.1.41, 1.2.1.46, 1.2.1.47, 1.2.1.48, 1.2.1.5, 1.2.1.69, 1.2.1.8, 1.5.1.12
   H2O + acetaldehyde + NAD(+) ⇌ 2 H(+) + NADH(2-) + acetate  (intracellular)
   Genes: NGR_b06360 or NGR_b06430 or NGR_b06980 or NGR_b12880 or NGR_b17020 or NGR_c23150 or NGR_c24110 or NGR_c25410 or NGR_c32950 or MetaCyc_GBYN_6188_MONOMER or MetaCyc_GBYN_4330_MONOMER or MetaCyc_GBYN_4392_MONOMER or MetaCyc_GBYN_4981_MONOMER or MetaCyc_GBYN_5125_MONOMER or MetaCyc_GBYN_6027_MONOMER or MetaCyc_GBYN_612_MONOMER or MetaCyc_GBYN_2139_MONOMER or MetaCyc_GBYN_2534_MONOMER or MetaCyc_GBYN_2606_MONOMER or MetaCyc_GBYN_3279_MONOMER or MetaCyc_GBYN_3288_MONOMER

24. ATP:acetate phosphotransferase, EC 2.7.2.1, 2.7.2.15
   acetyl phosphate(2-) + ADP ⇌ acetate + ATP  (intracellular)
   Genes: NGR_b13640 or MetaCyc_GBYN_5057_MONOMER

25. ATP:acetate adenylyltransferase, EC 6.2.1.1
   H(+) + acetate + ATP ⇌ diphosphate(3-) + acetyl AMP  (intracellular)
   Genes: NGR_c26750 or NGR_c33330

26. acetyl adenylate:CoA acetyltransferase, EC 6.2.1.1
   H(+) + AMP + acetyl-CoA(4-) ⇌ CoA + acetyl AMP  (intracellular)
   Genes: NGR_c26750 or NGR_c33330

27. diphosphate:acetate phosphotransferase, EC 2.7.2.12
   acetyl phosphate(2-) + phosphate ⇌ diphosphate(3-) + acetate  (intracellular)
   Genes: NGR_b13640

28. Acetaldehyde:NADP+ oxidoreductase, EC 1.2.1.3, 1.2.1.4, 1.2.1.5
   H2O + NADP(+) + acetaldehyde ⇌ 2 H(+) + acetate + NADPH  (intracellular)
   Genes: NGR_b06360 or NGR_b06430 or NGR_b06980 or NGR_b12880 or NGR_b17020 or NGR_c23150 or NGR_c24110 or NGR_c25410 or NGR_c32950

29. Acetyl phosphate phosphohydrolase, EC 3.6.1.7
   H2O + acetyl phosphate(2-) ⇌ H(+) + acetate + phosphate  (intracellular)
   Genes: NGR_b21490

30. Acetate:CoA ligase (ADP-forming), EC 6.2.1.13
   CoA + acetate + ATP ⇌ acetyl-CoA(4-) + ADP + phosphate  (intracellular)
   Genes: NGR_c26750 or NGR_c33330 or MetaCyc_GBYN_2667_MONOMER

31. acetyl-CoA:3-methyl-2-oxobutanoate C-acetyltransferase (thioester-hydrolysing, carboxymethyl-forming), EC 2.3.3.13, 4.1.3.12
   H2O + acetyl-CoA(4-) + 3-methyl-2-oxobutanoate ⇌ H(+) + CoA + (2S)-2-isopropylmalate(2-)  (intracellular)
   Genes: NGR_c08670 or NGR_c23460 or MetaCyc_GBYN_2339_MONOMER

32. acetyl-CoA:phosphate acetyltransferase, EC 2.3.1.8
   CoA + acetyl phosphate(2-) ⇌ acetyl-CoA(4-) + phosphate  (intracellular)
   Genes: NGR_b13630 or MetaCyc_GBYN_5056_MONOMER

33. Acetyl-CoA:carbon-dioxide ligase (ADP-forming), EC 6.4.1.2
   H(+) + malonyl-CoA(5-) + ADP + phosphate ⇌ acetyl-CoA(4-) + ATP + bicarbonate  (intracellular)
   Genes: NGR_b01780 or NGR_b01790 or NGR_c11070 or NGR_c11080 or NGR_c27260 or NGR_c33800 or NGR_b19600

34. Acetyl-CoA:formate C-acetyltransferase, EC 1.97.1.4, 2.3.1.54
   CoA + pyruvate ⇌ acetyl-CoA(4-) + formate  (intracellular)
   Genes: NGR_b19390 or NGR_b19400 or NGR_b19710 or NGR_b19720 or NGR_b19730 or NGR_b19880 or NGR_b19890 or NGR_c12820 or NGR_c12830 or NGR_c12850 or NGR_c12880 or NGR_c29920 or NGR_c31220

35. acetaldehyde:NAD+ oxidoreductase (CoA-acetylating), EC 1.2.1.10
   H(+) + NADH(2-) + acetyl-CoA(4-) ⇌ CoA + acetaldehyde + NAD(+)  (intracellular)
   Genes: MetaCyc_GBYN_6188_MONOMER or MetaCyc_GBYN_4392_MONOMER or MetaCyc_GBYN_4981_MONOMER or MetaCyc_GBYN_5125_MONOMER or MetaCyc_GBYN_612_MONOMER or MetaCyc_GBYN_2139_MONOMER or MetaCyc_GBYN_2534_MONOMER or MetaCyc_GBYN_2606_MONOMER or MetaCyc_GBYN_3279_MONOMER or MetaCyc_GBYN_3288_MONOMER

36. enzyme N6-(dihydrolipoyl)lysine:NAD+ oxidoreductase, EC 1.8.1.4
   H(+) + NADH(2-) + Enzyme N6-(lipoyl)lysine ⇌ dihydrolipoylprotein + NAD(+)  (intracellular)
   Genes: NGR_c12880 or NGR_c29920 or NGR_c31220 or NGR_b11440 or NGR_c31260 or NGR_c31270 or NGR_b11450 or NGR_c29890 or NGR_c29900 or NGR_c29910 or NGR_b19390 or NGR_b19400 or NGR_b19710 or NGR_b19720 or NGR_b19730 or NGR_b19880 or NGR_b19890 or NGR_c12820 or NGR_c12830 or NGR_c12850

37. pyruvaldehyde:NAD+ oxidoreductase, EC 1.2.1.22, 1.2.1.23, 1.2.1.8
   H2O + methylglyoxal + NAD(+) ⇌ 2 H(+) + NADH(2-) + pyruvate  (intracellular)
   Genes: NGR_b14320

38. (R)-Lactaldehyde:NAD+ oxidoreductase, EC 1.1.1.21, 1.1.1.78, 1.1.1.79
   H(+) + NADH(2-) + methylglyoxal ⇌ NAD(+) + (R)-lactaldehyde  (intracellular)
   Genes: NGR_b06370 or NGR_c34780

39. (R)-Lactate:NAD+ oxidoreductase, EC 1.1.1.28
   H(+) + NADH(2-) + pyruvate ⇌ (R)-lactate + NAD(+)  (intracellular)
   Genes: MetaCyc_GBYN_3278_MONOMER

40. (R)-S-Lactoylglutathione hydrolase, EC 3.1.2.6
   H(+) + (R)-lactate + glutathione ⇌ (R)-S-lactoylglutathionate(1-) + H2O  (intracellular)
   Genes: NGR_c27100 or MetaCyc_GBYN_2702_MONOMER or MetaCyc_GBYN_2554_MONOMER or MetaCyc_GBYN_5453_MONOMER

41. (R)-S-Lactoylglutathione methylglyoxal-lyase (isomerizing), EC 4.4.1.5
   methylglyoxal + glutathione ⇌ (R)-S-lactoylglutathionate(1-)  (intracellular)
   Genes: NGR_c14120 or NGR_c32810 or MetaCyc_GBYN_728_MONOMER or MetaCyc_GBYN_1064_MONOMER or MetaCyc_GBYN_1409_MONOMER

42. oxaloacetate carboxy-lyase (pyruvate-forming), EC 1.1.1.38, 1.1.1.40, 4.1.1.-, 4.1.1.3
   H(+) + oxaloacetate ⇌ CO(2) + pyruvate  (intracellular)
   Genes: NGR_c32860

43. ATP:pyruvate,water phosphotransferase, EC 2.7.9.2
   H2O + pyruvate + ATP ⇌ 2 H(+) + AMP + phosphoenolpyruvate + phosphate  (intracellular)
   Genes: NGR_c28350 or MetaCyc_GBYN_561_MONOMER

44. (S)-malate:NADP+ oxidoreductase, EC 1.1.1.299, 1.1.1.82
   H(+) + oxaloacetate + NADPH ⇌ NADP(+) + (S)-malate  (intracellular)
   Genes: NGR_c31300 or MetaCyc_GBYN_2030_MONOMER

45. Succinate:ubiquinone oxidoreductase, EC 1.3.5.1
   succinate(2-) + Ubiquinone ⇌ Ubiquinol + fumarate(2-)  (intracellular)
   Genes: NGR_c31340 or NGR_c31350 or NGR_c31360 or NGR_c31370

Genes: NGR_b06360, NGR_b06430, NGR_b06980, NGR_b12880, NGR_b17020, NGR_c23150, NGR_c24110, NGR_c25410, NGR_c32950, MetaCyc_GBYN_6188_MONOMER, MetaCyc_GBYN_4330_MONOMER, MetaCyc_GBYN_4392_MONOMER, MetaCyc_GBYN_4981_MONOMER, MetaCyc_GBYN_5125_MONOMER, MetaCyc_GBYN_6027_MONOMER, MetaCyc_GBYN_612_MONOMER, MetaCyc_GBYN_2139_MONOMER, MetaCyc_GBYN_2534_MONOMER, MetaCyc_GBYN_2606_MONOMER, MetaCyc_GBYN_3279_MONOMER, MetaCyc_GBYN_3288_MONOMER, NGR_b19390, NGR_b19400, NGR_b19720, NGR_b19730, NGR_b19890, NGR_c12820, NGR_c12830, NGR_b03050, NGR_b10620, NGR_b16080, NGR_c01990, NGR_c20160, NGR_c20170, NGR_c21360, NGR_b19710, NGR_b19880, NGR_c12850, NGR_c12880, NGR_c29920, NGR_c31220, MetaCyc_GBYN_1280_MONOMER, MetaCyc_GBYN_1281_MONOMER, NGR_c28350, NGR_c09130, MetaCyc_GBYN_2826_MONOMER, NGR_b11440, NGR_c31260, NGR_c31270, NGR_b11450, NGR_c29890, NGR_c29900, NGR_c29910, NGR_c33940, MetaCyc_GBYN_3378_MONOMER, NGR_b02130, NGR_c17050, MetaCyc_GBYN_1701_MONOMER, MetaCyc_GBYN_3911_MONOMER, NGR_c31300, MetaCyc_GBYN_2581_MONOMER, MetaCyc_GBYN_3118_MONOMER, NGR_c32860, MetaCyc_GBYN_3270_MONOMER, NGR_c01680, NGR_c05020, NGR_c29930, NGR_c32720, NGR_c08670, NGR_c23460, MetaCyc_GBYN_2339_MONOMER, NGR_b13630, MetaCyc_GBYN_5056_MONOMER, NGR_b13640, MetaCyc_GBYN_5057_MONOMER, NGR_c05620, MetaCyc_GBYN_561_MONOMER, NGR_b14320, NGR_c14120, NGR_c32810, MetaCyc_GBYN_728_MONOMER, MetaCyc_GBYN_1064_MONOMER, MetaCyc_GBYN_1409_MONOMER, NGR_c27100, MetaCyc_GBYN_2702_MONOMER, MetaCyc_GBYN_2554_MONOMER, MetaCyc_GBYN_5453_MONOMER, NGR_c00300, NGR_c16880, MetaCyc_GBYN_2030_MONOMER, MetaCyc_GBYN_30_MONOMER, NGR_c34110, MetaCyc_GBYN_3395_MONOMER, NGR_c23940, NGR_c26750, NGR_c33330, NGR_b01780, NGR_b01790, NGR_c11070, NGR_c11080, NGR_c27260, NGR_c33800, NGR_b19600, NGR_b06370, NGR_c34780, NGR_b21490, MetaCyc_GBYN_1685_MONOMER, MetaCyc_GBYN_2667_MONOMER, NGR_c31340, NGR_c31350, NGR_c31360, NGR_c31370, MetaCyc_GBYN_3278_MONOMER

Subsystem: Pyruvate metabolism